Organism: Saccharomyces cerevisiae
Category: Metabolite Pathway / Metabolic

## Summary
The biosynthesis of cardiolipin (CL) begins in the endoplasmic reticulum. Glycerone phosphate interacts with an NADPH resulting in the release of NADP and glycerol 3-phosphate. Glycerol 3-phosphate reacts with glycerol-3-phosphate O-acyltransferase resulting in the release of 1-acyl-sn-glycerol 3-phosphate (lysophosphatidic acid or LysoPA). The resulting compound reacts with an acyl-CoA via lysophosphatidate acyltransferase, resulting in the release of a phosphatidic acid (PA or 1,2-diacyl-sn-glycerol 3-phosphate). Phosphatidic acid is transported to the mitochondrial outer membrane. Once in, it gets transported into the mitochondrial inner membrane. The phosphatidic acid reacts with cytidine triphosphate through a phosphatidate cytidyltransferase resulting in the release of a CDP-diacylglycerol (CDP-DG). The resulting compound reacts with a glycerol 3-phosphate through a CDP-diacylglycerol-glycerol-3-phosphate 3-phosphatidyltransferase resulting in the release of cytidine monophosphate and phosphatidylglycerophosphate (PGP). PGP reacts with phosphatidylglycerophosphatase GEP4 resulting in the release of phosphatidylglycerol (PG). PG reacts with a CDP-DG through a cardiolipin synthase resulting in the release of CL and cytidine monophosphate. Cardiolipin remodelling begins with the removal of an acyl chain to form 1-monolysocardiolipin (1-MLCL) via the lipase Cld1p. This is followed by the enzyme Taz1p transferring an acyl chain from a phospholipid (e.g. phosphatidylcholine) to reform cardiolipin.

## Steps
1. Hydrogen Ion + Glycerone phosphate + NADPH => NADP + Glycerol 3-phosphate
2. (2E)-Hexadecenoyl-CoA + Glycerol 3-phosphate => Coenzyme A + 1-palmitoylglycerol 3-phosphate; enzyme: Glycerol-3-phosphate O-acyltransferase (GPT2, SCT1)
3. Palmityl-CoA + 1-palmitoylglycerol 3-phosphate => Coenzyme A + PA(14:0/14:1(11Z)); enzyme: oleoyl-CoA: lysophosphatidate acyltransferase (LOA1, ALE1, TGL4, SLC1, TGL5)
4. Transport: PA(14:0/14:1(11Z)) [Mitochondrial Outer Membrane] => PA(14:0/14:1(11Z)) [Inner Membrane]; transporter: Ups1/Mdm35p heterodimer (UPS1, MDM35)
5. Transport: PA(14:0/14:1(11Z)) [Endoplasmic Reticulum] => PA(14:0/14:1(11Z)) [Mitochondrial Outer Membrane]; transporter: ERMES COMPLEX (MMM1, MDM12, MDM10, MDM34)
6. PA(14:0/14:1(11Z)) + Cytidine triphosphate + Hydrogen Ion => CDP-DG(14:0/14:1(11Z)) + Pyrophosphate; enzyme: Phosphatidate cytidylyltransferase (CDS1, TAM41); EC 2.7.7.41
7. CDP-DG(14:0/14:1(11Z)) + Glycerol 3-phosphate => Cytidine monophosphate + PGP(16:0/16:0) + Hydrogen Ion; enzyme: CDP-diacylglycerol--glycerol-3-phosphate 3-phosphatidyltransferase (PGS1); EC 2.7.8.5
8. Water + PGP(16:0/16:0) => PG(16:0/16:0) + Phosphate; enzyme: Phosphatidylglycerophosphatase GEP4, mitochondrial (GEP4); EC 3.1.3.27
9. PG(16:0/16:0) + CDP-DG(18:1(11Z)/24:1(11Z)) => Cytidine monophosphate + Hydrogen Ion + CL(14:0/14:1(11Z)/18:1(11Z)/24:1(11Z)); enzyme: Cardiolipin synthase (CMP-forming) (CRD1); EC 2.7.8.41
10. CL(14:0/14:1(11Z)/18:1(11Z)/24:1(11Z)) => CL(14:0/14:1(11Z)/18:1(11Z)/24:1(11Z)) (the change is not specified)
11. CL(14:0/14:1(11Z)/18:1(11Z)/24:1(11Z)) => 1-MLCL(0:0/16:0/16:0/16:0); enzyme: lipase Cldp1 (CENPK1137D_3078)
12. 1-MLCL(0:0/16:0/16:0/16:0) => 2-MLCL(16:0/16:0/16:0/0:0)
13. 2-MLCL(16:0/16:0/16:0/0:0) => 2-MLCL(16:0/16:0/16:0/0:0) (the change is not specified)
14. 2-MLCL(16:0/16:0/16:0/0:0) => CL(14:0/14:1(11Z)/18:1(11Z)/24:1(11Z)); enzyme: transacylase Taz1p (CENPK1137D_1833)

## Proteins
Glycerol-3-phosphate O-acyltransferase 2 (GPT2, P36148); Glycerol-3-phosphate O-acyltransferase 1 (SCT1, P32784); acyl-CoA:lyso-phospholipid acyltransferase (ALE1, Q08548); Probable 1-acyl-sn-glycerol-3-phosphate acyltransferase (SLC1, P33333); Lipase 4 (TGL4, P36165); Lysophosphatidic acid:oleoyl-CoA acyltransferase 1 (LOA1, Q06508); Lipase 5 (TGL5, Q12043); CDP-diacylglycerol--glycerol-3-phosphate 3-phosphatidyltransferase (PGS1, P25578); Phosphatidate cytidylyltransferase, mitochondrial (TAM41, P53230); Phosphatidylglycerophosphatase GEP4, mitochondrial (GEP4, P38812); Protein UPS1, mitochondrial (UPS1, Q05776); Mitochondrial distribution and morphology protein 34 (MDM34, P53083); Phosphatidate cytidylyltransferase (CDS1, P38221); Mitochondrial distribution and morphology protein 35 (MDM35, O60200); Maintenance of mitochondrial morphology protein 1 (MMM1, P41800); Mitochondrial distribution and morphology protein 10 (MDM10, P18409); Mitochondrial distribution and morphology protein 12 (MDM12, Q92328); Cardiolipin synthase (CMP-forming) (CRD1, Q07560); lipase Cldp1 (CENPK1137D_3078, N1P9W4); transacylase Taz1p (CENPK1137D_1833, N1NWI7)

## Metabolites
(2E)-Hexadecenoyl-CoA; 1-MLCL(0:0/16:0/16:0/16:0); 1-palmitoylglycerol 3-phosphate; 2-MLCL(16:0/16:0/16:0/0:0); CDP-DG(14:0/14:1(11Z)); CDP-DG(18:1(11Z)/24:1(11Z)); CL(14:0/14:1(11Z)/18:1(11Z)/24:1(11Z)); Coenzyme A; Cytidine monophosphate; Cytidine triphosphate; Glycerol 3-phosphate; Glycerone phosphate; Hydrogen Ion; NADP; NADPH; PA(14:0/14:1(11Z)); PG(16:0/16:0); PGP(16:0/16:0); Palmityl-CoA; Phosphate; Pyrophosphate; Water

## References
PMID 8196651, PMID 7961476, PMID 15210723, PMID 7476212, PMID 8789261, PMID 9169874, PMID 11544256, PMID 8196765, PMID 24374639, PMID 7608137, PMID 1332308, PMID 8972579, PMID 8203164

Pathway: Cardiolipin Biosynthesis CL(14:0/14:1(11Z)/18:1(11Z)/24:1(11Z)) (SMP0007562, PW008420)